Bacteroides pectinophilus ATCC 43243 (cgj-tang/MAMBO_MCMC_run): Glycine and Serine Metabolism
Organism: [Bacteroides] pectinophilus ATCC 43243
4 reactions and 3 genes.
The model file names no subsystems; reactions are grouped by the subsystem or pathway that their identifiers have in BiGG, VMH, KEGG or MetaCyc, so a group may be only a fragment of its pathway.

1. phosphoserine transaminase (PSERT), EC 2.6.1.52
   3-phosphonatooxypyruvate(3-) + L-glutamate(1-) => 2-Oxoglutarate + O-Phospho-L-serine  (cytosol)
   Genes: 483218.5.peg.2100

2. phosphoserine phosphatase (L-serine) (PSP_L), EC 3.1.3.3
   Water + O-Phospho-L-serine => hydrogenphosphate + L-serine  (cytosol)
   Genes: 483218.5.peg.1755

3. glycine hydroxymethyltransferase, reversible (GHMT2r), EC 2.1.2.1
   L-serine + 5,6,7,8-Tetrahydrofolate <=> Glycine + Water + 5,10-Methylenetetrahydrofolate  (cytosol)
   Genes: 483218.5.peg.2071

4. L-threonine dehydrogenase (THRD), EC 1.1.1.103
   Nicotinamide adenine dinucleotide + L-threonine => L-2-amino-3-oxobutanoic acid + proton + Nicotinamide adenine dinucleotide - reduced  (cytosol)

Genes: 483218.5.peg.2071, 483218.5.peg.2100, 483218.5.peg.1755